One subsystem of GintestinalisAssemblageBGS_B (maureencarey/paradigm), a genome-scale metabolic model of an organism or community that the file does not name: 3 reactions and 3 genes.
The model file names no subsystems; reactions are grouped by the subsystem or pathway that their identifiers have in BiGG, VMH, KEGG or MetaCyc, so a group may be only a fragment of its pathway.

1. D Fructose 1 phosphate D glyceraldehyde 3 phosphate lyase, EC 4.1.2.13
   D-Fructose 1-phosphate → Dihydroxyacetone phosphate + D-Glyceraldehyde  (cytosol)
   Genes: GSB_11043-t26_1-p1
   Rhea 30853, 30854; KEGG R02568; MetaNetX MNXR99460

2. Mannose 1 phosphate guanylyltransferase, EC 2.7.7.13
   GTP + H+ + D-Mannose 1-phosphate → GDP-D-mannose + Diphosphate  (cytosol)
   Genes: GSB_151388-t26_1-p1
   Rhea 15230, 15229; KEGG R00885; MetaNetX MNXR101375

3. D sorbitol reductase, EC 1.1.1.21
   D-Glucose + H+ + Nicotinamide adenine dinucleotide phosphate - reduced → Nicotinamide adenine dinucleotide phosphate + D-Sorbitol  (cytosol)
   Genes: GSB_9008-t26_1-p1
   MetaNetX MNXR104286

Genes: GSB_11043-t26_1-p1, GSB_151388-t26_1-p1, GSB_9008-t26_1-p1

Subsystem: Fructose and mannose metabolism